Methionine Metabolism in Vibrio cholerae O1 biovar El Tor str. N16961
Subsystem of iAM_Vc960 (alyamahmoud/coinfection_modeling), a genome-scale metabolic model of Vibrio cholerae O1 biovar El Tor str. N16961. It holds 14 reactions and 14 genes.
The model file names no subsystems; reactions are grouped by the subsystem or pathway that their identifiers have in BiGG, VMH, KEGG or MetaCyc, so a group may be only a fragment of its pathway.

- S-Adenosyl-L-homocysteine + H2O => Adenine + S-Ribosyl-L-homocysteine in the cytosol. S-adenosylhomocysteine nucleosidase (EC 3.2.2.9), encoded by VC2379.
- S-Ribosyl-L-homocysteine => 4,5-dihydroxy-2,3-pentanedione + L-Homocysteine in the cytosol. S-ribosylhomocysteine cleavage enzyme (EC 4.4.1.21), encoded by VC0557.
- 4,5-dihydroxy-2,3-pentanedione => (2R,4S)-2-methyl-2,4-dihydroxydihydrofuran-3-one in the cytosol. 4,5-dihydroxy-2,3-pentanedione cyclization (spontaneous), no gene assigned.
- H2O + (2R,4S)-2-methyl-2,4-dihydroxydihydrofuran-3-one => (2R,4S)-2-methyl-2,3,3,4-tetrahydroxytetrahydrofuran in the cytosol. (2R,4S)-2-methyl-2,3,3,4-tetrahydroxytetrahydrofuran synthesis (spontaneous), no gene assigned.
- 4,5-dihydroxy-2,3-pentanedione => 4-hydroxy-5-methyl-3(2H)-furanone + H2O in the cytosol. 4,5-dihydroxy-2,3-pentanedione cyclization (spontaneous), no gene assigned.
- 5-Methyltetrahydrofolate + L-Homocysteine => H+ + L-Methionine + 5,6,7,8-Tetrahydrofolate in the cytosol. methionine synthase (EC 2.1.1.13), encoded by VC0390 or VC1704.
- ATP + H2O + L-Methionine => S-Adenosyl-L-methionine + Phosphate + Diphosphate in the cytosol. methionine adenosyltransferase (EC 2.5.1.6), encoded by VC0472.
- Hydrogen peroxide + L-Methionine => H2O + L-Methionine Sulfoxide in the cytosol. methionine oxidation (spontaneous), no gene assigned.
- L-Methionine Sulfoxide + Reduced thioredoxin => H2O + L-Methionine + Oxidized thioredoxin in the cytosol. L-methionine-S-oxide reductase (EC 1.8.4.13, 1.8.4.14), encoded by (VC2549 and VCA0752) or (VC2549 and VC0306).
- Hydrogen peroxide + L-Methionine => H2O + L-methionine-R-sulfoxide in the cytosol. methionine oxidation 2 (spontaneous), no gene assigned.
- L-methionine-R-sulfoxide + Reduced thioredoxin => H2O + L-Methionine + Oxidized thioredoxin in the cytosol. L-methionine-R-sulfoxide reductase (EC 1.8.4.14), encoded by ((VC1236 or VC1998) and VCA0752) or ((VC1236 or VC1998) and VC0306) or VC1498.
- L-Homoserine + Succinyl-CoA => CoA + O-Succinyl-L-homoserine in the cytosol. homoserine O-succinyltransferase (EC 2.3.1.46), encoded by VC1611.
- L-Cysteine + O-Succinyl-L-homoserine => L-Cystathionine + H+ + Succinate in the cytosol. O-succinylhomoserine lyase (L-cysteine) (EC 2.5.1.48), encoded by VC2683.
- L-Cystathionine + H2O => L-Homocysteine + Ammonium + Pyruvate in the cytosol. cystathionine b-lyase (EC 4.4.1.8), encoded by VC1671.